Pathway: Nucleotide metabolism - Proteus sp. CD3
KEGG pathway prot01232
Organism: Proteus sp. CD3 (Prokaryotes > Bacteria > Enterobacteria > Proteus)
Genes are placed on KEGG's reference pathway by orthology. The organism may not use every step.
Class: Pathway map

[Deoxyribonucleotide biosynthesis, ADP/GDP/CDP/UDP => dATP/dGTP/dCTP/dUTP (module M00053, complete in this genome)]
1. ADP => dADP. dADP + Thioredoxin disulfide + H2O <=> Thioredoxin + ADP (R02017, EC 1.17.4.1). Catalysed by ribonucleoside-diphosphate reductase alpha chain: BTA34_03640, BTA34_10330; ribonucleoside-diphosphate reductase beta chain: BTA34_03635, BTA34_10335.
2. dADP <=> dATP. ATP + dADP <=> ADP + dATP (R01137, EC 2.7.4.6). Catalysed by nucleoside-diphosphate kinase: BTA34_11000.
3. New starting compound: GDP => dGDP. dGDP + Thioredoxin disulfide + H2O <=> GDP + Thioredoxin (R02019, EC 1.17.4.1). Catalysed by ribonucleoside-diphosphate reductase alpha chain: BTA34_03640, BTA34_10330; ribonucleoside-diphosphate reductase beta chain: BTA34_03635, BTA34_10335.
4. dGDP <=> dGTP. ATP + dGDP <=> ADP + dGTP (R01857, EC 2.7.4.6). Catalysed by nucleoside-diphosphate kinase: BTA34_11000.
5. New starting compound: CDP => dCDP. dCDP + Thioredoxin disulfide + H2O <=> Thioredoxin + CDP (R02024, EC 1.17.4.1). Catalysed by ribonucleoside-diphosphate reductase alpha chain: BTA34_03640, BTA34_10330; ribonucleoside-diphosphate reductase beta chain: BTA34_03635, BTA34_10335.
6. dCDP <=> dCTP. ATP + dCDP <=> ADP + dCTP (R02326, EC 2.7.4.6). Catalysed by nucleoside-diphosphate kinase: BTA34_11000.
7. New starting compound: UDP <=> dUDP. dUDP + Thioredoxin disulfide + H2O <=> Thioredoxin + UDP (R02018, EC 1.17.4.1). Catalysed by ribonucleoside-diphosphate reductase alpha chain: BTA34_03640, BTA34_10330; ribonucleoside-diphosphate reductase beta chain: BTA34_03635, BTA34_10335.
8. dUDP <=> dUTP. ATP + dUDP <=> ADP + dUTP (R02331, EC 2.7.4.6). Catalysed by nucleoside-diphosphate kinase: BTA34_11000.

[Pyrimidine deoxyribonucleotide biosynthesis, UDP => dTTP (module M00938, complete in this genome)]
1. UDP <=> dUDP. Reaction R02018 (BTA34_03640, BTA34_10330, BTA34_03635, BTA34_10335), as in step 7 of module M00053.
2. dUDP <=> dUTP. Reaction R02331 (BTA34_11000), as in step 8 of module M00053.
3. dUTP => dUMP. dUTP + H2O <=> dUMP + Diphosphate (R02100, EC 3.6.1.23). Catalysed by dUTP diphosphatase: BTA34_16955.
4. dUMP => dTMP. dUMP + 5,10-Methylenetetrahydrofolate <=> Dihydrofolate + dTMP (R02101, EC 2.1.1.45). Catalysed by thymidylate synthase: BTA34_13440.
5. dTMP => dTDP. ATP + dTMP <=> ADP + dTDP (R02094, EC 2.7.4.9). Catalysed by dTMP kinase: BTA34_05475.
6. dTDP <=> dTTP. ATP + dTDP <=> ADP + dTTP (R02093, EC 2.7.4.6). Catalysed by nucleoside-diphosphate kinase: BTA34_11000.

[Guanine ribonucleotide biosynthesis, IMP => GDP,GTP (module M00050, complete in this genome)]
1. IMP => Xanthosine 5'-phosphate. IMP + NAD+ + H2O <=> Xanthosine 5'-phosphate + NADH + H+ (R01130, EC 1.1.1.205). Catalysed by IMP dehydrogenase: BTA34_09265.
2. Xanthosine 5'-phosphate => GMP. ATP + Xanthosine 5'-phosphate + Ammonia <=> AMP + Diphosphate + GMP (R01230, EC 6.3.5.2). Catalysed by GMP synthase (glutamine-hydrolysing): BTA34_09260. Alternatively: ATP + Xanthosine 5'-phosphate + L-Glutamine + H2O <=> AMP + Diphosphate + GMP + L-Glutamate (R01231, EC 6.3.5.2). Catalysed by GMP synthase (glutamine-hydrolysing): BTA34_09260.
3. GMP <=> GDP. ATP + GMP <=> ADP + GDP (R00332, EC 2.7.4.8). Catalysed by guanylate kinase: BTA34_15615.
4. GDP <=> GTP. ATP + GDP <=> ADP + GTP (R00330, EC 2.7.4.6). Catalysed by nucleoside-diphosphate kinase: BTA34_11000.

[Pyrimidine ribonucleotide biosynthesis, UMP => UDP/UTP,CDP/CTP (module M00052, complete in this genome)]
1. UMP <=> UDP. ATP + UMP <=> ADP + UDP (R00158, EC 2.7.4.22). Catalysed by uridylate kinase: BTA34_13260.
2. UDP <=> UTP. ATP + UDP <=> ADP + UTP (R00156, EC 2.7.4.6). Catalysed by nucleoside-diphosphate kinase: BTA34_11000.
3. UTP => CTP. ATP + UTP + Ammonia <=> ADP + Orthophosphate + CTP (R00571, EC 6.3.4.2). Catalysed by CTP synthase: BTA34_02805. Alternatively: ATP + UTP + L-Glutamine + H2O <=> ADP + Orthophosphate + CTP + L-Glutamate (R00573, EC 6.3.4.2). Catalysed by CTP synthase: BTA34_02805.
4. CTP <=> CDP. ATP + CDP <=> ADP + CTP (R00570, EC 2.7.4.6). Catalysed by nucleoside-diphosphate kinase: BTA34_11000.

[Adenine ribonucleotide biosynthesis, IMP => ADP,ATP (module M00049, complete in this genome)]
1. IMP => N6-(1,2-Dicarboxyethyl)-AMP. GTP + IMP + L-Aspartate <=> GDP + Orthophosphate + N6-(1,2-Dicarboxyethyl)-AMP (R01135, EC 6.3.4.4). Catalysed by adenylosuccinate synthase: BTA34_18100.
2. N6-(1,2-Dicarboxyethyl)-AMP => AMP. N6-(1,2-Dicarboxyethyl)-AMP <=> Fumarate + AMP (R01083, EC 4.3.2.2). Catalysed by adenylosuccinate lyase: BTA34_05580, BTA34_16260.
3. AMP <=> ADP. ATP + AMP <=> 2 ADP (R00127, EC 2.7.4.3). Catalysed by adenylate kinase: BTA34_12820.
4. ADP <=> ATP. ATP + NDP <=> ADP + Nucleoside triphosphate (R00331, EC 2.7.4.6). Catalysed by nucleoside-diphosphate kinase: BTA34_11000.

[Adenine ribonucleotide degradation, AMP => Urate (module M00958, partly present)]
1. AMP => IMP. Reaction R00181. No gene is listed for this step.
2. IMP => Inosine. IMP + H2O <=> Inosine + Orthophosphate (R01126, EC 3.1.3.5). Catalysed by 5'-nucleotidase: BTA34_01950, BTA34_05155; 5'/3'-nucleotidase: BTA34_13015; 5'-nucleotidase / UDP-sugar diphosphatase: ushA (BTA34_12790).
3. From the substrate of step 1: AMP => Adenosine. AMP + H2O <=> Adenosine + Orthophosphate (R00183, EC 3.1.3.5). Catalysed by 5'-nucleotidase: BTA34_01950, BTA34_05155; 5'/3'-nucleotidase: BTA34_13015; 5'-nucleotidase / UDP-sugar diphosphatase: ushA.
4. Adenosine => Inosine. Adenosine + H2O <=> Inosine + Ammonia (R01560, EC 3.5.4.4). Catalysed by adenosine deaminase: BTA34_07145, BTA34_07335; purine-nucleoside/S-methyl-5'-thioadenosine phosphorylase / adenosine deaminase: BTA34_03510.
5. Inosine <=> Hypoxanthine. Inosine + Orthophosphate <=> Hypoxanthine + alpha-D-Ribose 1-phosphate (R01863, EC 2.4.2.1). Catalysed by purine-nucleoside phosphorylase: BTA34_03100; purine-nucleoside phosphorylase: BTA34_14045; purine-nucleoside/S-methyl-5'-thioadenosine phosphorylase / adenosine deaminase: BTA34_03510.
6. Hypoxanthine => Xanthine. Reaction R01768 or R01769. No gene is listed for this step.
7. Xanthine => Urate. Reaction R02103 or R02107. No gene is listed for this step.

[Guanine ribonucleotide degradation, GMP => Urate (module M00959, partly present)]
1. GMP => Guanosine. GMP + H2O <=> Guanosine + Orthophosphate (R01227, EC 3.1.3.5). Catalysed by 5'-nucleotidase: BTA34_01950, BTA34_05155; 5'/3'-nucleotidase: BTA34_13015; 5'-nucleotidase / UDP-sugar diphosphatase: ushA.
2. Guanosine <=> Guanine. Guanosine + Orthophosphate <=> Guanine + alpha-D-Ribose 1-phosphate (R02147, EC 2.4.2.1). Catalysed by purine-nucleoside phosphorylase: BTA34_03100; purine-nucleoside phosphorylase: BTA34_14045; purine-nucleoside/S-methyl-5'-thioadenosine phosphorylase / adenosine deaminase: BTA34_03510.
3. Guanine => Xanthine. Guanine + H2O <=> Xanthine + Ammonia (R01676, EC 3.5.4.3). Catalysed by guanine deaminase: BTA34_07865.
4. Xanthine => Urate. Reaction R02103 or R02107. No gene is listed for this step.

[Further reactions]
* AMP => Adenine. AMP + H2O <=> Adenine + D-Ribose 5-phosphate (R00182, EC 3.2.2.4). Catalysed by AMP nucleosidase: BTA34_07940; pyrimidine/purine-5'-nucleotide nucleosidase: BTA34_13330.
* Adenine <=> AMP. AMP + Diphosphate <=> Adenine + 5-Phospho-alpha-D-ribose 1-diphosphate (R00190, EC 2.4.2.7). Catalysed by adenine phosphoribosyltransferase: BTA34_02375.
* Hypoxanthine => IMP. IMP + Diphosphate <=> Hypoxanthine + 5-Phospho-alpha-D-ribose 1-diphosphate (R01132, EC 2.4.2.8). Catalysed by hypoxanthine phosphoribosyltransferase: BTA34_02515.
* dGTP => Deoxyguanosine. dGTP + H2O <=> Deoxyguanosine + Triphosphate (R01856, EC 3.1.5.1). Catalysed by dGTPase: BTA34_02770.
* dGMP => Deoxyguanosine. dGMP + H2O <=> Deoxyguanosine + Orthophosphate (R01968, EC 3.1.3.5, 3.1.3.89). Catalysed by 5'-nucleotidase: BTA34_01950, BTA34_05155; 5'/3'-nucleotidase: BTA34_13015; 5'-nucleotidase: BTA34_05620; 5'-deoxynucleotidase: BTA34_10485; 5'-nucleotidase / UDP-sugar diphosphatase: ushA.
* Deoxyguanosine <=> Guanine. Deoxyguanosine + Orthophosphate <=> Guanine + 2-Deoxy-D-ribose 1-phosphate (R01969, EC 2.4.2.1). Catalysed by purine-nucleoside phosphorylase: BTA34_03100; purine-nucleoside phosphorylase: BTA34_14045.
* Guanine => GMP. GMP + Diphosphate <=> Guanine + 5-Phospho-alpha-D-ribose 1-diphosphate (R01229, EC 2.4.2.22, 2.4.2.8). Catalysed by hypoxanthine phosphoribosyltransferase: BTA34_02515; xanthine phosphoribosyltransferase: BTA34_03340.
* dGMP <=> dGDP. ATP + dGMP <=> ADP + dGDP (R02090, EC 2.7.4.8). Catalysed by guanylate kinase: BTA34_15615.
* CMP => Cytosine. CMP + H2O <=> Cytosine + D-Ribose 5-phosphate (R00510, EC 3.2.2.10). Catalysed by pyrimidine/purine-5'-nucleotide nucleosidase: BTA34_13330.
* Cytosine => Uracil. Cytosine + H2O <=> Uracil + Ammonia (R00974, EC 3.5.4.1). Catalysed by cytosine/creatinine deaminase: BTA34_08785.
* Uracil => UMP. UMP + Diphosphate <=> Uracil + 5-Phospho-alpha-D-ribose 1-diphosphate (R00966, EC 2.4.2.9). Catalysed by uracil phosphoribosyltransferase: BTA34_09425.
* UMP => Uridine. UMP + H2O <=> Uridine + Orthophosphate (R00963, EC 3.1.3.5). Catalysed by 5'-nucleotidase: BTA34_01950, BTA34_05155; 5'/3'-nucleotidase: BTA34_13015; 5'-nucleotidase / UDP-sugar diphosphatase: ushA.
* Uridine => UMP. ATP + Uridine <=> ADP + UMP (R00964, EC 2.7.1.48). Catalysed by uridine kinase: BTA34_04465.
* UMP => Uracil. UMP + H2O <=> Uracil + D-Ribose 5-phosphate (R12955, EC 3.2.2.10). Catalysed by pyrimidine/purine-5'-nucleotide nucleosidase: BTA34_13330.
* Uridine => UMP. GTP + Uridine <=> GDP + UMP (R00968, EC 2.7.1.48). Catalysed by uridine kinase: BTA34_04465.
* Uridine <=> Uracil. Uridine + Orthophosphate <=> Uracil + alpha-D-Ribose 1-phosphate (R01876, EC 2.4.2.3). Catalysed by uridine phosphorylase: BTA34_00660.
* CMP => Cytidine. CMP + H2O <=> Cytidine + Orthophosphate (R00511, EC 3.1.3.5). Catalysed by 5'-nucleotidase: BTA34_01950, BTA34_05155; 5'/3'-nucleotidase: BTA34_13015; 5'-nucleotidase / UDP-sugar diphosphatase: ushA.
* Cytidine => CMP. ATP + Cytidine <=> ADP + CMP (R00513, EC 2.7.1.48). Catalysed by uridine kinase: BTA34_04465.
* CMP <=> CDP. ATP + CMP <=> ADP + CDP (R00512, EC 2.7.4.25). Catalysed by CMP/dCMP kinase: BTA34_04810.
* Cytidine => CMP. GTP + Cytidine <=> GDP + CMP (R00517, EC 2.7.1.48). Catalysed by uridine kinase: BTA34_04465.
* Cytidine => Uridine. Cytidine + H2O <=> Uridine + Ammonia (R01878, EC 3.5.4.5). Catalysed by cytidine deaminase: BTA34_04440.
* dUMP => dUDP. ATP + dUMP <=> ADP + dUDP (R02098, EC 2.7.4.9). Catalysed by dTMP kinase: BTA34_05475.
* dUMP => Deoxyuridine. dUMP + H2O <=> Deoxyuridine + Orthophosphate (R02102, EC 3.1.3.5, 3.1.3.89). Catalysed by 5'-nucleotidase: BTA34_01950, BTA34_05155; 5'/3'-nucleotidase: BTA34_13015; 5'-nucleotidase: BTA34_05620; 5'-deoxynucleotidase: BTA34_10485; 5'-nucleotidase / UDP-sugar diphosphatase: ushA.
* Deoxyuridine => dUMP. ATP + Deoxyuridine <=> ADP + dUMP (R02099, EC 2.7.1.21). Catalysed by thymidine kinase: BTA34_08920.
* dCMP => Deoxycytidine. dCMP + H2O <=> Deoxycytidine + Orthophosphate (R01664, EC 3.1.3.5, 3.1.3.89). Catalysed by 5'-nucleotidase: BTA34_01950, BTA34_05155; 5'/3'-nucleotidase: BTA34_13015; 5'-nucleotidase: BTA34_05620; 5'-deoxynucleotidase: BTA34_10485; 5'-nucleotidase / UDP-sugar diphosphatase: ushA.
* dCMP <=> dCDP. ATP + dCMP <=> ADP + dCDP (R01665, EC 2.7.4.25). Catalysed by CMP/dCMP kinase: BTA34_04810.
* Deoxycytidine => Deoxyuridine. Deoxycytidine + H2O <=> Deoxyuridine + Ammonia (R02485, EC 3.5.4.5). Catalysed by cytidine deaminase: BTA34_04440.
* dCTP => dUTP. dCTP + H2O <=> dUTP + Ammonia (R02325, EC 3.5.4.13). Catalysed by dCTP deaminase: BTA34_04470.
* dTMP => Thymidine. dTMP + H2O <=> Thymidine + Orthophosphate (R01569, EC 3.1.3.5, 3.1.3.89). Catalysed by 5'-nucleotidase: BTA34_01950, BTA34_05155; 5'/3'-nucleotidase: BTA34_13015; 5'-nucleotidase: BTA34_05620; 5'-deoxynucleotidase: BTA34_10485; 5'-nucleotidase / UDP-sugar diphosphatase: ushA.
* Thymidine => dTMP. ATP + Thymidine <=> ADP + dTMP (R01567, EC 2.7.1.21). Catalysed by thymidine kinase: BTA34_08920.
* dTMP => Thymine. dTMP + H2O <=> Thymine + 2-Deoxy-D-ribose 1-phosphate (R12956, EC 3.2.2.10). Catalysed by pyrimidine/purine-5'-nucleotide nucleosidase: BTA34_13330.
* Thymidine <=> Thymine. Thymidine + Orthophosphate <=> Thymine + 2-Deoxy-D-ribose 1-phosphate (R01570, EC 2.4.2.4). Catalysed by thymidine phosphorylase: BTA34_14055.
* dTTP => dTMP. dTTP + H2O <=> dTMP + Diphosphate (R11323, EC 3.6.1.9, 3.6.1.-). Catalysed by nucleoside triphosphate diphosphatase: BTA34_02795; nucleoside triphosphate pyrophosphatase: BTA34_01210.
* Inosine <=> IMP. ATP + Inosine <=> ADP + IMP (R01131, EC 2.7.1.73). Catalysed by inosine kinase: BTA34_12805.
* Adenosine <=> Adenine. Adenosine + Orthophosphate <=> Adenine + alpha-D-Ribose 1-phosphate (R01561, EC 2.4.2.1). Catalysed by purine-nucleoside phosphorylase: BTA34_03100; purine-nucleoside phosphorylase: BTA34_14045; purine-nucleoside/S-methyl-5'-thioadenosine phosphorylase / adenosine deaminase: BTA34_03510.
* Xanthine => Xanthosine 5'-phosphate. Xanthosine 5'-phosphate + Diphosphate <=> Xanthine + 5-Phospho-alpha-D-ribose 1-diphosphate (R02142, EC 2.4.2.22, 2.4.2.8). Catalysed by hypoxanthine phosphoribosyltransferase: BTA34_02515; xanthine phosphoribosyltransferase: BTA34_03340.
* Xanthosine 5'-phosphate => Xanthosine. Xanthosine 5'-phosphate + H2O <=> Xanthosine + Orthophosphate (R02719, EC 3.1.3.5). Catalysed by 5'-nucleotidase: BTA34_01950, BTA34_05155; 5'/3'-nucleotidase: BTA34_13015; 5'-nucleotidase / UDP-sugar diphosphatase: ushA.
* Xanthosine <=> Xanthine. Xanthosine + Orthophosphate <=> Xanthine + alpha-D-Ribose 1-phosphate (R02297, EC 2.4.2.1). Catalysed by purine-nucleoside phosphorylase: BTA34_03100; purine-nucleoside phosphorylase: BTA34_14045.
* ATP => AMP. ATP + H2O <=> AMP + Diphosphate (R00087, EC 3.6.1.9). Catalysed by nucleoside triphosphate diphosphatase: BTA34_02795.
* ATP => dATP. ATP + Formate <=> dATP + CO2 + H2O (R11634, EC 1.1.98.6). Catalysed by ribonucleoside-triphosphate reductase (formate): BTA34_00330.
* GTP => GMP. GTP + H2O <=> GMP + Diphosphate (R00426, EC 3.6.1.9). Catalysed by nucleoside triphosphate diphosphatase: BTA34_02795.
* GTP => dGTP. GTP + Formate <=> dGTP + CO2 + H2O (R11633, EC 1.1.98.6). Catalysed by ribonucleoside-triphosphate reductase (formate): BTA34_00330.
* UTP => UMP. UTP + H2O <=> UMP + Diphosphate (R00662, EC 3.6.1.9, 3.6.1.-). Catalysed by nucleoside triphosphate diphosphatase: BTA34_02795; nucleoside triphosphate pyrophosphatase: BTA34_01210.
* UTP => dUTP. UTP + Formate <=> dUTP + CO2 + H2O (R11635, EC 1.1.98.6). Catalysed by ribonucleoside-triphosphate reductase (formate): BTA34_00330.
* CTP => CMP. CTP + H2O <=> CMP + Diphosphate (R00515, EC 3.6.1.9, 3.6.1.-). Catalysed by nucleoside triphosphate diphosphatase: BTA34_02795; nucleoside triphosphate pyrophosphatase: BTA34_01210.
* CTP => dCTP. CTP + Formate <=> dCTP + CO2 + H2O (R11636, EC 1.1.98.6). Catalysed by ribonucleoside-triphosphate reductase (formate): BTA34_00330.
* Guanosine <=> GMP. ATP + Guanosine <=> ADP + GMP (R01228, EC 2.7.1.73). Catalysed by inosine kinase: BTA34_12805.
* XTP => Xanthosine 5'-phosphate. XTP + H2O <=> Xanthosine 5'-phosphate + Diphosphate (R02720, EC 3.6.1.66). Catalysed by XTP/dITP diphosphohydrolase: BTA34_03185.
* dIDP <=> dITP. ATP + dIDP <=> ADP + dITP (R03530, EC 2.7.4.6). Catalysed by nucleoside-diphosphate kinase: BTA34_11000.
* dITP => 2'-Deoxyinosine 5'-phosphate. dITP + H2O <=> 2'-Deoxyinosine 5'-phosphate + Diphosphate (R03531, EC 3.6.1.66). Catalysed by XTP/dITP diphosphohydrolase: BTA34_03185.
* 2'-Deoxyinosine 5'-phosphate => Deoxyinosine. 2'-Deoxyinosine 5'-phosphate + H2O <=> Deoxyinosine + Orthophosphate (R12958, EC 3.1.3.5, 3.1.3.89). Catalysed by 5'-nucleotidase: BTA34_01950, BTA34_05155; 5'/3'-nucleotidase: BTA34_13015; 5'-nucleotidase: BTA34_05620; 5'-deoxynucleotidase: BTA34_10485; 5'-nucleotidase / UDP-sugar diphosphatase: ushA.
* Deoxyinosine <=> Hypoxanthine. Deoxyinosine + Orthophosphate <=> Hypoxanthine + 2-Deoxy-D-ribose 1-phosphate (R02748, EC 2.4.2.1). Catalysed by purine-nucleoside phosphorylase: BTA34_03100; purine-nucleoside phosphorylase: BTA34_14045.
* XTP => XDP. XTP + H2O <=> XDP + Orthophosphate (R12589, EC 3.6.1.73). Catalysed by inosine/xanthosine triphosphatase: BTA34_01655.
* ITP => IDP. ITP + H2O <=> IDP + Orthophosphate (R00719, EC 3.6.1.73). Catalysed by inosine/xanthosine triphosphatase: BTA34_01655.
* IDP <=> ITP. ATP + IDP <=> ADP + ITP (R00722, EC 2.7.4.6). Catalysed by nucleoside-diphosphate kinase: BTA34_11000.
* dAMP <=> dADP. ATP + dAMP <=> ADP + dADP (R01547, EC 2.7.4.3). Catalysed by adenylate kinase: BTA34_12820.
* dAMP => Deoxyadenosine. dAMP + H2O <=> Deoxyadenosine + Orthophosphate (R02088, EC 3.1.3.5, 3.1.3.89). Catalysed by 5'-nucleotidase: BTA34_01950, BTA34_05155; 5'/3'-nucleotidase: BTA34_13015; 5'-nucleotidase: BTA34_05620; 5'-deoxynucleotidase: BTA34_10485; 5'-nucleotidase / UDP-sugar diphosphatase: ushA.
* Deoxyadenosine => Deoxyinosine. Deoxyadenosine + H2O <=> Deoxyinosine + Ammonia (R02556, EC 3.5.4.4). Catalysed by adenosine deaminase: BTA34_07145, BTA34_07335.
* Deoxyadenosine <=> Adenine. Deoxyadenosine + Orthophosphate <=> Adenine + 2-Deoxy-D-ribose 1-phosphate (R02557, EC 2.4.2.1). Catalysed by purine-nucleoside phosphorylase: BTA34_03100; purine-nucleoside phosphorylase: BTA34_14045.

[Modules complete in this genome]
* Adenine ribonucleotide biosynthesis, IMP => ADP,ATP (M00049)
* Guanine ribonucleotide biosynthesis, IMP => GDP,GTP (M00050)
* Pyrimidine ribonucleotide biosynthesis, UMP => UDP/UTP,CDP/CTP (M00052)
* Deoxyribonucleotide biosynthesis, ADP/GDP/CDP/UDP => dATP/dGTP/dCTP/dUTP (M00053)
* Pyrimidine deoxyribonucleotide biosynthesis, UDP => dTTP (M00938)
